One subsystem of CA1 (SystemsBioinformatics/pub-data), a genome-scale metabolic model of an organism or community that the file does not name: 20 reactions and 13 genes.
The model file names no subsystems; reactions are grouped by the subsystem or pathway that their identifiers have in BiGG, VMH, KEGG or MetaCyc, so a group may be only a fragment of its pathway.

reaction | equation | compartment | EC | gene rule | PMID
Ketogluconate transport via diffusion  extracellular to periplasm | 2-Dehydro-D-gluconate [extracellular space] <-> 2-Dehydro-D-gluconate [periplasm] | several | - | - | -
4-hydroxybenzaldehyde transport via diffusion (extracellular to periplasm) | 4-Hydroxybenzaldehyde [extracellular space] <-> 4-Hydroxybenzaldehyde [periplasm] | several | - | - | -
CHOLS LPAREN ex RPAREN | Choline sulfate [extracellular space] <-> Choline sulfate [periplasm] | several | - | BP0958 | -
Chloramphenicol transport via TolC system | H+ [periplasm] + Chloramphenicol [periplasm] -> H+ [cytosol] + Chloramphenicol [extracellular space] | several | - | BP2075 or BP2076 or (BP0985 and BP2075) or (BP2075 and BP2076) | -
Cromate transport via diffusion (extracellular to periplasm) | Chromate [extracellular space] <-> Chromate [periplasm] | several | - | - | -
Doxorubicin transport via TolC system | H+ [periplasm] + Doxorubicin [periplasm] -> H+ [cytosol] + Doxorubicin [extracellular space] | several | - | BP2075 or BP2076 or (BP0985 and BP2075) or (BP2075 and BP2076) | -
Ferric-dicitrate transport via ton system (extracellular) | H+ [periplasm] + Fe(III)dicitrate [extracellular space] -> H+ [cytosol] + Fe(III)dicitrate [periplasm] | several | - | (BP0456 and BP3532) or (BP3346 and BP3595) or (BP0347 and BP3532 and BP3533) or (BP0456 and BP3532 and BP3533) | -
Fe-enterobactin transport via ton system (extracellular) | H+ [periplasm] + Fe-enterobactin [extracellular space] -> H+ [cytosol] + Fe-enterobactin [periplasm] | several | - | BP3346 or (BP2901 and BP3346) or (BP2901 and BP3532) or (BP3346 and BP3533) or (BP2901 and BP3346 and BP3533) or (BP2901 and BP3532 and BP3533) | -
Fusidic acid transport via TolC system | H+ [periplasm] + Fusidic acid [periplasm] -> H+ [cytosol] + Fusidic acid [extracellular space] | several | - | BP2075 or BP2076 or (BP0985 and BP2075) or (BP2075 and BP2076) | -
4-hydroxyphenylacetate transport via diffusion (extracellular to periplasm) | 4-Hydroxyphenylacetate [extracellular space] <-> 4-Hydroxyphenylacetate [periplasm] | several | - | - | -
Maltohexaose transport via diffusion (extracellular to periplasm) irreversible | Maltohexaose [extracellular space] -> Maltohexaose [periplasm] | several | - | - | -
Minocycline transport via TolC system | H+ [periplasm] + Minocycline [periplasm] -> H+ [cytosol] + Minocycline [extracellular space] | several | - | BP2075 or BP2076 or (BP0985 and BP2075) or (BP2075 and BP2076) | -
Protoheme transport irreversible out via diffusion (periplasm to extracellular) | Protoheme [periplasm] -> Protoheme [extracellular space] | several | - | - | -
Salmochelin S4 Fe III transport via ton system extracellular | H+ [periplasm] + Salmochelin-S4-Fe-III [extracellular space] -> H+ [cytosol] + Salmochelin-S4-Fe-III [periplasm] | several | - | BP3532 or (BP2901 and BP3532) or (BP3346 and BP3533) or (BP3532 and BP3533) or (BP0347 and BP3532 and BP3533) or (BP1006 and BP2901 and BP3536) or (BP2901 and BP3346 and BP3533) or (BP2901 and BP3532 and BP3533) | -
Tetracycline transport via TolC system | H+ [periplasm] + Tetracycline [periplasm] -> H+ [cytosol] + Tetracycline [extracellular space] | several | - | BP2075 or BP2076 or (BP0985 and BP2075) or (BP2075 and BP2076) | -
Vanillate transport via diffusion  extracellular to periplasm | Vanillate [extracellular space] <-> Vanillate [periplasm] | several | - | - | -
Novobiocin transport via diffusion (extracellular to periplasm) | Novobiocin [extracellular space] <-> Novobiocin [periplasm] | several | - | none (spontaneous) | -
Novobiocin transport via TolC system | H+ [periplasm] + Novobiocin [periplasm] -> H+ [cytosol] + Novobiocin [extracellular space] | several | - | BP2075 or BP2076 or (BP0985 and BP2075) or (BP2075 and BP2076) | -
Rifampin transport via diffusion (extracellular to periplasm) | Rifampin [extracellular space] <-> Rifampin [periplasm] | several | - | none (spontaneous) | -
Rifampin transport via TolC system | H+ [periplasm] + Rifampin [periplasm] -> H+ [cytosol] + Rifampin [extracellular space] | several | - | BP2075 or BP2076 or (BP0985 and BP2075) or (BP2075 and BP2076) | -

Subsystem: Transport, Outer Membrane